GCA_001314995.1 (dienerlab/2026_strain_course), a genome-scale metabolic model of an organism or community that the file does not name: subsystems with one or two reactions (part 3 of 3)

1. 4-Deoxy-beta-D-gluc-4-enuronosyl-(1,3)-N-acetyl-D-galactosamine-4-sulfate 4-sulfohydrolase, EC 3.1.6.9
   H2O + 4-Deoxy-beta-D-gluc-4-enuronosyl-(1,3)-N-acetyl-D-galactosamine 4-sulfate -> H+ + Sulfate + 4-Deoxy-beta-D-gluc-4-enuronosyl-(1,3)-N-acetyl-D-galactosamine  (cytosol)
2. 4-Deoxy-beta-D-gluc-4-enuronosyl-(1,3)-N-acetyl-D-galactosamine-6-sulfate 6-sulfohydrolase, EC 3.1.6.10
   H2O + 4-Deoxy-beta-D-gluc-4-enuronosyl-(1,3)-N-acetyl-D-galactosamine 6-sulfate -> H+ + Sulfate + 4-Deoxy-beta-D-gluc-4-enuronosyl-(1,3)-N-acetyl-D-galactosamine  (cytosol)
   Genes: CP012938_1_119
Subsystem: chondroitin sulfate degradation I (bacterial)

1. 4-Deoxy-beta-D-gluc-4-enuronosyl-(1,3)-N-acetyl-D-galactosamine-4-sulfate 4-sulfohydrolase, EC 3.1.6.9
   H2O + 4-Deoxy-beta-D-gluc-4-enuronosyl-(1,3)-N-acetyl-D-galactosamine 4-sulfate -> H+ + Sulfate + 4-Deoxy-beta-D-gluc-4-enuronosyl-(1,3)-N-acetyl-D-galactosamine  (cytosol)
Subsystem: dermatan sulfate degradation I (bacterial)

1. 5-Phospho-D-ribosylamine:glycine ligase (ADP-forming), EC 6.3.4.13
   ATP + Glycine + 5-Phosphoribosylamine -> H+ + ADP + Phosphate + GAR  (cytosol)
   Genes: CP012938_1_3281
Subsystem: 5-aminoimidazole ribonucleotide biosynthesis I

1. 5-Phospho-D-ribosylamine:glycine ligase (ADP-forming), EC 6.3.4.13
   ATP + Glycine + 5-Phosphoribosylamine -> H+ + ADP + Phosphate + GAR  (cytosol)
   Genes: CP012938_1_3281
2. glycinamide ribonucleotide transformylase, EC 6.3.1.21
   ATP + Formate + GAR -> H+ + ADP + Phosphate + N-Formyl-GAR  (cytosol)
   Genes: CP012938_1_920
Subsystem: 5-aminoimidazole ribonucleotide biosynthesis II

1. Nicotinate-nucleotide:dimethylbenzimidazole phospho-D-ribosyltransferase, EC 2.4.2.21
   Nicotinate ribonucleotide + Dimethylbenzimidazole <-> H+ + Niacin + alpha-Ribazole 5'-phosphate  (cytosol)
   Genes: CP012938_1_2113
2. Nicotinate-nucleotide 5-hydroxybenzimidazole phosphoribosyltransferase, EC 2.4.2.21
   Nicotinate ribonucleotide + 5-hydroxybenzimidazole -> H+ + Niacin + N1-(5-Phospho-alpha-D-ribosyl)-5-hydroxybenzimidazole  (cytosol)
   Genes: CP012938_1_2113
Subsystem: adenosylcobalamin biosynthesis from adenosylcobinamide-GDP I

1. Nicotinate-nucleotide:dimethylbenzimidazole phospho-D-ribosyltransferase, EC 2.4.2.21
   Nicotinate ribonucleotide + Dimethylbenzimidazole <-> H+ + Niacin + alpha-Ribazole 5'-phosphate  (cytosol)
   Genes: CP012938_1_2113
2. Nicotinate-nucleotide 5-hydroxybenzimidazole phosphoribosyltransferase, EC 2.4.2.21
   Nicotinate ribonucleotide + 5-hydroxybenzimidazole -> H+ + Niacin + N1-(5-Phospho-alpha-D-ribosyl)-5-hydroxybenzimidazole  (cytosol)
   Genes: CP012938_1_2113
Subsystem: adeninyl adenosylcobamide biosynthesis from adenosylcobinamide-GDP

1. Nicotinate-nucleotide:dimethylbenzimidazole phospho-D-ribosyltransferase, EC 2.4.2.21
   Nicotinate ribonucleotide + Dimethylbenzimidazole <-> H+ + Niacin + alpha-Ribazole 5'-phosphate  (cytosol)
   Genes: CP012938_1_2113
2. Nicotinate-nucleotide 5-hydroxybenzimidazole phosphoribosyltransferase, EC 2.4.2.21
   Nicotinate ribonucleotide + 5-hydroxybenzimidazole -> H+ + Niacin + N1-(5-Phospho-alpha-D-ribosyl)-5-hydroxybenzimidazole  (cytosol)
   Genes: CP012938_1_2113
Subsystem: 2-methyladeninyl adenosylcobamide biosynthesis from adenosylcobinamide-GDP

1. Nicotinate-nucleotide:dimethylbenzimidazole phospho-D-ribosyltransferase, EC 2.4.2.21
   Nicotinate ribonucleotide + Dimethylbenzimidazole <-> H+ + Niacin + alpha-Ribazole 5'-phosphate  (cytosol)
   Genes: CP012938_1_2113
2. Nicotinate-nucleotide 5-hydroxybenzimidazole phosphoribosyltransferase, EC 2.4.2.21
   Nicotinate ribonucleotide + 5-hydroxybenzimidazole -> H+ + Niacin + N1-(5-Phospho-alpha-D-ribosyl)-5-hydroxybenzimidazole  (cytosol)
   Genes: CP012938_1_2113
Subsystem: 5-methoxy-6-methylbenzimidazolyl adenosylcobamide biosynthesis from adenosylcobinamide-GDP

1. Nicotinate-nucleotide:dimethylbenzimidazole phospho-D-ribosyltransferase, EC 2.4.2.21
   Nicotinate ribonucleotide + Dimethylbenzimidazole <-> H+ + Niacin + alpha-Ribazole 5'-phosphate  (cytosol)
   Genes: CP012938_1_2113
2. Nicotinate-nucleotide 5-hydroxybenzimidazole phosphoribosyltransferase, EC 2.4.2.21
   Nicotinate ribonucleotide + 5-hydroxybenzimidazole -> H+ + Niacin + N1-(5-Phospho-alpha-D-ribosyl)-5-hydroxybenzimidazole  (cytosol)
   Genes: CP012938_1_2113
Subsystem: 5-methoxybenzimidazolyl adenosylcobamide biosynthesis from adenosylcobinamide-GDP

1. Nicotinate-nucleotide:dimethylbenzimidazole phospho-D-ribosyltransferase, EC 2.4.2.21
   Nicotinate ribonucleotide + Dimethylbenzimidazole <-> H+ + Niacin + alpha-Ribazole 5'-phosphate  (cytosol)
   Genes: CP012938_1_2113
2. Nicotinate-nucleotide 5-hydroxybenzimidazole phosphoribosyltransferase, EC 2.4.2.21
   Nicotinate ribonucleotide + 5-hydroxybenzimidazole -> H+ + Niacin + N1-(5-Phospho-alpha-D-ribosyl)-5-hydroxybenzimidazole  (cytosol)
   Genes: CP012938_1_2113
Subsystem: 5-methylbenzimidazolyl adenosylcobamide biosynthesis from adenosylcobinamide-GDP

1. Nicotinate-nucleotide:dimethylbenzimidazole phospho-D-ribosyltransferase, EC 2.4.2.21
   Nicotinate ribonucleotide + Dimethylbenzimidazole <-> H+ + Niacin + alpha-Ribazole 5'-phosphate  (cytosol)
   Genes: CP012938_1_2113
2. Nicotinate-nucleotide 5-hydroxybenzimidazole phosphoribosyltransferase, EC 2.4.2.21
   Nicotinate ribonucleotide + 5-hydroxybenzimidazole -> H+ + Niacin + N1-(5-Phospho-alpha-D-ribosyl)-5-hydroxybenzimidazole  (cytosol)
   Genes: CP012938_1_2113
Subsystem: 5-hydroxybenzimidazolyl adenosylcobamide biosynthesis from adenosylcobinamide-GDP

1. Nicotinate-nucleotide:dimethylbenzimidazole phospho-D-ribosyltransferase, EC 2.4.2.21
   Nicotinate ribonucleotide + Dimethylbenzimidazole <-> H+ + Niacin + alpha-Ribazole 5'-phosphate  (cytosol)
   Genes: CP012938_1_2113
2. Nicotinate-nucleotide 5-hydroxybenzimidazole phosphoribosyltransferase, EC 2.4.2.21
   Nicotinate ribonucleotide + 5-hydroxybenzimidazole -> H+ + Niacin + N1-(5-Phospho-alpha-D-ribosyl)-5-hydroxybenzimidazole  (cytosol)
   Genes: CP012938_1_2113
Subsystem: benzimidazolyl adenosylcobamide biosynthesis from adenosylcobinamide-GDP

1. (2-Aminoethyl)phosphonate:pyruvate aminotransferase, EC 2.6.1.37
   Pyruvate + Ciliatine <-> L-Alanine + Phosphonoacetaldehyde  (cytosol)
   Genes: CP012938_1_1936
Subsystem: 2-aminoethylphosphonate degradation II

1. (2-Aminoethyl)phosphonate:pyruvate aminotransferase, EC 2.6.1.37
   Pyruvate + Ciliatine <-> L-Alanine + Phosphonoacetaldehyde  (cytosol)
   Genes: CP012938_1_1936
Subsystem: 2-aminoethylphosphonate biosynthesis

1. N2-succinyl-L-ornithine:2-oxoglutarate 5-aminotransferase, EC 2.6.1.81
   2-Oxoglutarate + N2-Succinyl-L-ornithine <-> L-Glutamate + N-Succinyl-L-glutamate 5-semialdehyde  (cytosol)
   Genes: CP012938_1_3808
Subsystem: L-arginine degradation II (AST pathway)

1. CMP-3-deoxy-D-manno-oct-2-ulosonate:lipid IVA 3-deoxy-D-manno-oct-2-ulosonate transferase, EC 2.4.99.12
   CMP-KDO + Lipid IV(A) -> H+ + CMP + KDO-lipid IV(A)  (cytosol)
2. CMP-3-deoxy-D-manno-oct-2-ulosonate:(KDO)-lipid IVA 3-deoxy-D-manno-oct-2-ulosonate transferase, EC 2.4.99.13
   CMP-KDO + KDO-lipid IV(A) -> H+ + CMP + kdo2-lipid iva  (cytosol)
Subsystem: Kdo transfer to lipid IVA I

1. CMP-3-deoxy-D-manno-oct-2-ulosonate:lipid IVA 3-deoxy-D-manno-oct-2-ulosonate transferase, EC 2.4.99.12
   CMP-KDO + Lipid IV(A) -> H+ + CMP + KDO-lipid IV(A)  (cytosol)
Subsystem: Kdo transfer to lipid IVA II

1. CMP-3-deoxy-D-manno-oct-2-ulosonate:lipid IVA 3-deoxy-D-manno-oct-2-ulosonate transferase, EC 2.4.99.12
   CMP-KDO + Lipid IV(A) -> H+ + CMP + KDO-lipid IV(A)  (cytosol)
2. CMP-3-deoxy-D-manno-oct-2-ulosonate:(KDO)-lipid IVA 3-deoxy-D-manno-oct-2-ulosonate transferase, EC 2.4.99.13
   CMP-KDO + KDO-lipid IV(A) -> H+ + CMP + kdo2-lipid iva  (cytosol)
Subsystem: Kdo transfer to lipid IVA (P. putida)

1. CMP-3-deoxy-D-manno-oct-2-ulosonate:lipid IVA 3-deoxy-D-manno-oct-2-ulosonate transferase, EC 2.4.99.12
   CMP-KDO + Lipid IV(A) -> H+ + CMP + KDO-lipid IV(A)  (cytosol)
2. CMP-3-deoxy-D-manno-oct-2-ulosonate:(KDO)-lipid IVA 3-deoxy-D-manno-oct-2-ulosonate transferase, EC 2.4.99.13
   CMP-KDO + KDO-lipid IV(A) -> H+ + CMP + kdo2-lipid iva  (cytosol)
Subsystem: Kdo transfer to lipid IVA (P. gingivalis)

1. CMP-3-deoxy-D-manno-oct-2-ulosonate:lipid IVA 3-deoxy-D-manno-oct-2-ulosonate transferase, EC 2.4.99.12
   CMP-KDO + Lipid IV(A) -> H+ + CMP + KDO-lipid IV(A)  (cytosol)
2. CMP-3-deoxy-D-manno-oct-2-ulosonate:(KDO)-lipid IVA 3-deoxy-D-manno-oct-2-ulosonate transferase, EC 2.4.99.13
   CMP-KDO + KDO-lipid IV(A) -> H+ + CMP + kdo2-lipid iva  (cytosol)
Subsystem: Kdo transfer to lipid IVA (generic)

1. CMP-3-deoxy-D-manno-oct-2-ulosonate:lipid IVA 3-deoxy-D-manno-oct-2-ulosonate transferase, EC 2.4.99.12
   CMP-KDO + Lipid IV(A) -> H+ + CMP + KDO-lipid IV(A)  (cytosol)
Subsystem: Kdo transfer to lipid IVA (Vibrio cholerae serogroup O1 El Tor)

1. CMP-3-deoxy-D-manno-oct-2-ulosonate:lipid IVA 3-deoxy-D-manno-oct-2-ulosonate transferase, EC 2.4.99.12
   CMP-KDO + Lipid IV(A) -> H+ + CMP + KDO-lipid IV(A)  (cytosol)
2. CMP-3-deoxy-D-manno-oct-2-ulosonate:(KDO)-lipid IVA 3-deoxy-D-manno-oct-2-ulosonate transferase, EC 2.4.99.13
   CMP-KDO + KDO-lipid IV(A) -> H+ + CMP + kdo2-lipid iva  (cytosol)
Subsystem: Kdo transfer to lipid IVA (Brucella)

1. CMP-3-deoxy-D-manno-oct-2-ulosonate:lipid IVA 3-deoxy-D-manno-oct-2-ulosonate transferase, EC 2.4.99.12
   CMP-KDO + Lipid IV(A) -> H+ + CMP + KDO-lipid IV(A)  (cytosol)
2. CMP-3-deoxy-D-manno-oct-2-ulosonate:(KDO)-lipid IVA 3-deoxy-D-manno-oct-2-ulosonate transferase, EC 2.4.99.13
   CMP-KDO + KDO-lipid IV(A) -> H+ + CMP + kdo2-lipid iva  (cytosol)
Subsystem: Kdo transfer to lipid IVA (H. pylori)

1. 3-Ketolactose galactohydrolase, EC 3.2.1.23
   H2O + 3-Ketolactose -> beta-D-Glucose + 3-Keto-beta-D-galactose  (cytosol)
   Genes: CP012938_1_1669 or CP012938_1_2272 or CP012938_1_2469 or CP012938_1_2475 or CP012938_1_2499 or CP012938_1_2520 or CP012938_1_3004 or CP012938_1_3044 or CP012938_1_33 or CP012938_1_3398 or CP012938_1_3710 or CP012938_1_3737 or CP012938_1_3835 or CP012938_1_4327 or CP012938_1_4438 or CP012938_1_4528 or CP012938_1_4796 or CP012938_1_653 or CP012938_1_654 or CP012938_1_673
Subsystem: lactose degradation II

1. hydrogenobyrinic-acid-a,c-diamide:cobalt cobalt-ligase (ADP-forming), EC 6.6.1.2
   H2O + ATP + Co2+ + Hydrogenobyrinate diamide <-> 5 H+ + ADP + Phosphate + Cob(II)yrinate diamide  (cytosol)
   Genes: CP012938_1_1237 and (CP012938_1_2235 or CP012938_1_723)
Subsystem: cob(II)yrinate a,c-diamide biosynthesis II (late cobalt incorporation)

1. Chloroacetaldehyde:NAD+ oxidoreductase, EC 1.2.1.3
   H2O + NAD + 2-Chloroethanal <-> 2 H+ + NADH + Chloroacetic acid  (cytosol)
Subsystem: 1,2-dichloroethane degradation

1. 4-amino-4-deoxychorismate pyruvate-lyase, EC 4.1.3.38
   ADC -> Pyruvate + H+ + ABEE  (cytosol)
   Genes: CP012938_1_843
Subsystem: 4-aminobenzoate biosynthesis II

1. (S)-3-Hydroxybutanoyl-CoA:NADP+ oxidoreductase, EC 1.1.1.36
   2 H+ + NADPH + Acetoacetyl-CoA -> NADP + 3-Hydroxybutanoyl-CoA  (cytosol)
   Genes: CP012938_1_2075 or CP012938_1_3838 or CP012938_1_4009
Subsystem: PYR-TO-BUT-NADPH

1. rxn03864, EC 1.1.1.-
   NAD + 2-Hydroxycyclohexane-1-carboxyl-CoA <-> H+ + NADH + 2-Oxocyclohexane-1-carbonyl-CoA  (cytosol)
   Genes: CP012938_1_3838
2. rxn03871, EC 3.1.2.-
   H2O + 2-Oxocyclohexane-1-carbonyl-CoA -> 2 H+ + Pimeloyl-CoA  (cytosol)
   Genes: CP012938_1_4855
Subsystem: benzoyl-CoA degradation III (anaerobic)

1. galactarate hydro-lyase (5-dehydro-4-deoxy-D-glucarate-forming), EC 4.2.1.42
   D-Mucic acid -> H2O + 5-Dehydro-4-deoxy-D-glucarate  (cytosol)
   Genes: CP012938_1_1244
2. ATP:(R)-glycerate 2-phosphotransferase, EC 2.7.1.165
   ATP + Glycerate -> H+ + ADP + 2-Phospho-D-glycerate  (cytosol)
   Genes: CP012938_1_2820
Subsystem: D-galactarate degradation I

1. L-ribulose-5-phosphate 4-epimerase, EC 5.1.3.4
   L-ribulose-5-phosphate <-> D-Xylulose5-phosphate  (cytosol)
   Genes: CP012938_1_209
Subsystem: L-ascorbate degradation II (bacterial, aerobic)

1. L-ribulose-5-phosphate 4-epimerase, EC 5.1.3.4
   L-ribulose-5-phosphate <-> D-Xylulose5-phosphate  (cytosol)
   Genes: CP012938_1_209
Subsystem: L-ascorbate degradation I (bacterial, anaerobic)

1. Acetyl-CoA carbon-dioxide ligase, EC 2.1.3.15
   Acetyl-CoA + carboxybiotin -> Malonyl-CoA + BIOT  (cytosol)
2. Acetyl-CoA:carbon-dioxide ligase (ADP-forming), EC 2.1.3.15
   Acetyl-CoA + Carboxybiotin-carboxyl-carrier protein -> Malonyl-CoA + Holo-[carboxylase]  (cytosol)
Subsystem: candicidin biosynthesis

1. Malonyl-CoA:[acyl-carrier-protein] S-malonyltransferase, EC 2.3.1.85, 2.3.1.86
   Malonyl-CoA + ACP -> CoA + Malonyl-acyl-carrierprotein-  (cytosol)
   Genes: CP012938_1_2779 or CP012938_1_3602 or CP012938_1_3805 or CP012938_1_817
Subsystem: bryostatin biosynthesis

1. Malonyl-CoA:[acyl-carrier-protein] S-malonyltransferase, EC 2.3.1.85, 2.3.1.86
   Malonyl-CoA + ACP -> CoA + Malonyl-acyl-carrierprotein-  (cytosol)
   Genes: CP012938_1_2779 or CP012938_1_3602 or CP012938_1_3805 or CP012938_1_817
Subsystem: pederin biosynthesis

1. Malonyl-CoA:[acyl-carrier-protein] S-malonyltransferase, EC 2.3.1.85, 2.3.1.86
   Malonyl-CoA + ACP -> CoA + Malonyl-acyl-carrierprotein-  (cytosol)
   Genes: CP012938_1_2779 or CP012938_1_3602 or CP012938_1_3805 or CP012938_1_817
Subsystem: PWY-8438

1. arsenite transporter via uniport
   Arsenite [cytosol] <-> Arsenite [extracellular space]
   Genes: CP012938_1_1192
Subsystem: arsenate detoxification III

1. quinone reductase, EC 7.1.1.2
   H+ + NADH + Menaquinone 7 -> NAD + mql7  (cytosol)
   Genes: CP012938_1_2845
2. quinone reductase, EC 7.1.1.2
   H+ + NADH + 2-Demethylmenaquinone 8 -> NAD + 2-Demethylmenaquinol 8  (cytosol)
   Genes: CP012938_1_2845
Subsystem: MQL6-NADH-OXIDO

1. L-Glutamate:ferredoxin oxidoreductase (transaminating), EC 1.4.7.1
   2 H+ + 2-Oxoglutarate + L-Glutamine + 2 Reducedferredoxin -> 2 L-Glutamate + 2 Oxidizedferredoxin  (cytosol)
   Genes: CP012938_1_1175
Subsystem: L-glutamate biosynthesis V

1. pyruvate ferredoxin oxidoreductase, EC 1.2.7.1
   CO2 + H+ + Acetyl-CoA + 2 Reducedferredoxin <-> Pyruvate + CoA + 2 Oxidizedferredoxin  (cytosol)
Subsystem: pyruvate fermentation to acetone

1. pyruvate ferredoxin oxidoreductase, EC 1.2.7.1
   CO2 + H+ + Acetyl-CoA + 2 Reducedferredoxin <-> Pyruvate + CoA + 2 Oxidizedferredoxin  (cytosol)
Subsystem: pyruvate fermentation to hexanol (engineered)

1. pyruvate ferredoxin oxidoreductase, EC 1.2.7.1
   CO2 + H+ + Acetyl-CoA + 2 Reducedferredoxin <-> Pyruvate + CoA + 2 Oxidizedferredoxin  (cytosol)
Subsystem: isopropanol biosynthesis (engineered)

1. pyruvate ferredoxin oxidoreductase, EC 1.2.7.1
   CO2 + H+ + Acetyl-CoA + 2 Reducedferredoxin <-> Pyruvate + CoA + 2 Oxidizedferredoxin  (cytosol)
Subsystem: PWY-8275

1. pyruvate ferredoxin oxidoreductase, EC 1.2.7.1
   CO2 + H+ + Acetyl-CoA + 2 Reducedferredoxin <-> Pyruvate + CoA + 2 Oxidizedferredoxin  (cytosol)
Subsystem: PYR-ACCOA-FROX

1. (3R)-3-Hydroxyacyl-CoA:NADP+ oxidoreductase, EC 1.1.1.36
   NADP + (R)-3-Hydroxyacyl-CoA <-> H+ + NADPH + 3-Oxoacyl-CoA  (cytosol)
   Genes: CP012938_1_2075
Subsystem: very long chain fatty acid biosynthesis I

1. NADH:ubiquinone oxidoreductase, EC 7.1.1.2
   H+ + NADH + Q -> NAD + QH2  (cytosol)
   Genes: (CP012938_1_4239 and CP012938_1_4240 and CP012938_1_4241 and CP012938_1_4245 and CP012938_1_4246 and (CP012938_1_4900 or CP012938_1_502) and CP012938_1_497 and CP012938_1_498 and CP012938_1_501) or CP012938_1_2845
Subsystem: NADH to cytochrome bo oxidase electron transfer II

1. NADH:ubiquinone oxidoreductase, EC 7.1.1.2
   H+ + NADH + Q -> NAD + QH2  (cytosol)
   Genes: (CP012938_1_4239 and CP012938_1_4240 and CP012938_1_4241 and CP012938_1_4245 and CP012938_1_4246 and (CP012938_1_4900 or CP012938_1_502) and CP012938_1_497 and CP012938_1_498 and CP012938_1_501) or CP012938_1_2845
Subsystem: NADH to cytochrome bd oxidase electron transfer II

1. NADH:ubiquinone oxidoreductase, EC 7.1.1.2
   H+ + NADH + Q -> NAD + QH2  (cytosol)
   Genes: (CP012938_1_4239 and CP012938_1_4240 and CP012938_1_4241 and CP012938_1_4245 and CP012938_1_4246 and (CP012938_1_4900 or CP012938_1_502) and CP012938_1_497 and CP012938_1_498 and CP012938_1_501) or CP012938_1_2845
Subsystem: nitrate reduction VIIIb (dissimilatory)

1. L-Serine:tRNA(Ser) ligase (AMP-forming), EC 6.1.1.11
   ATP + L-Serine + tRNA(Ser) <-> 2 H+ + AMP + PPi + L-Seryl-tRNA(Ser)  (cytosol)
   Genes: CP012938_1_4467
Subsystem: L-selenocysteine biosynthesis I (bacteria)

1. tRNA-guanine:queuine tRNA-ribosyltransferase, EC 2.4.2.29
   Base Q + tRNA guanine <-> H+ + Guanine + tRNA queuine  (cytosol)
   Genes: CP012938_1_781
Subsystem: queuosine biosynthesis

1. tRNA-guanine:queuine tRNA-ribosyltransferase, EC 2.4.2.29
   Base Q + tRNA guanine <-> H+ + Guanine + tRNA queuine  (cytosol)
   Genes: CP012938_1_781
Subsystem: queuosine biosynthesis II (queuine salvage)

1. tRNA-guanine:queuine tRNA-ribosyltransferase, EC 2.4.2.29
   Base Q + tRNA guanine <-> H+ + Guanine + tRNA queuine  (cytosol)
   Genes: CP012938_1_781
Subsystem: queuosine biosynthesis III (queuosine salvage)

1. L-Glutamate:tRNA(Glu) ligase (AMP-forming), EC 6.1.1.17
   ATP + L-Glutamate + tRNA-Glu -> H+ + AMP + PPi + L-Glutamyl-tRNA-Glu  (cytosol)
   Genes: CP012938_1_2758
Subsystem: tetrapyrrole biosynthesis I (from glutamate)

1. rxn07324, EC 3.1.1.73
   H+ + NADPH + 24-Methylenecholesterol -> NADP + Campesterol  (cytosol)
   Genes: CP012938_1_3668
2. Extracellular xylan degradation, EC 3.2.1.8
   49 H2O + Xylan-b-1-4-e0 -> 50 Xylooligo-b-1-4-e0  (extracellular space)
   Genes: CP012938_1_1695 or CP012938_1_2461
Subsystem: cellulose and hemicellulose degradation (cellulolosome)

1. rxn07324, EC 3.1.1.73
   H+ + NADPH + 24-Methylenecholesterol -> NADP + Campesterol  (cytosol)
   Genes: CP012938_1_3668
Subsystem: sterol biosynthesis (methylotrophs)

1. octanoyl-[acp]:protein N6-octanoyltransferase, EC 2.3.1.181
   Octanoyl-ACP + Apoprotein -> H+ + ACP + Protein N6-(octanoyl)lysine  (cytosol)
   Genes: CP012938_1_523
Subsystem: lipoate biosynthesis and incorporation III (Bacillus)

1. octanoyl-[acp]:protein N6-octanoyltransferase, EC 2.3.1.181
   Octanoyl-ACP + Apoprotein -> H+ + ACP + Protein N6-(octanoyl)lysine  (cytosol)
   Genes: CP012938_1_523
Subsystem: lipoate biosynthesis and incorporation I

1. L-alanyl-gamma-glutamate epimerase, EC 5.1.1.20
   L-alanine-D-glutamate <-> L-alanine-L-glutamate  (cytosol)
   Genes: CP012938_1_1308
Subsystem: nitrogen fixation I (ferredoxin)

1. L-alanyl-gamma-glutamate epimerase, EC 5.1.1.20
   L-alanine-D-glutamate <-> L-alanine-L-glutamate  (cytosol)
   Genes: CP012938_1_1308
Subsystem: nitrogen fixation II (flavodoxin)

1. L-galactonate oxidoreductase, EC 1.1.1.414
   NAD + L-Galactonate <-> H+ + NADH + D-Tagaturonate  (cytosol)
   Genes: CP012938_1_3651
Subsystem: L-galactonate degradation

1. ATP:(R)-glycerate 2-phosphotransferase, EC 2.7.1.165
   ATP + Glycerate -> H+ + ADP + 2-Phospho-D-glycerate  (cytosol)
   Genes: CP012938_1_2820
Subsystem: D-glucarate degradation I

1. ATP:(R)-glycerate 2-phosphotransferase, EC 2.7.1.165
   ATP + Glycerate -> H+ + ADP + 2-Phospho-D-glycerate  (cytosol)
   Genes: CP012938_1_2820
Subsystem: 2-deoxy-D-ribose degradation II

1. ATP:(R)-glycerate 2-phosphotransferase, EC 2.7.1.165
   ATP + Glycerate -> H+ + ADP + 2-Phospho-D-glycerate  (cytosol)
   Genes: CP012938_1_2820
Subsystem: 2-O-alpha-mannosyl-D-glycerate degradation

1. beta-ketoacyl-ACP synthase (2), EC 2.3.1.180
   H+ + Acetyl-CoA + Malonyl-acyl-carrierprotein- -> CO2 + CoA + Acetoacetyl-ACP  (cytosol)
   Genes: CP012938_1_3885 or CP012938_1_536
Subsystem: creatinine degradation III

1. malonyl-[acyl-carrier-protein] carboxy-lyase, EC 2.3.1.-, 2.3.1.41, 4.1.1.-
   H+ + Malonyl-acyl-carrierprotein- -> CO2 + Acetyl-ACP  (cytosol)
Subsystem: malonate degradation I (biotin-independent)

1. pyruvic (cytochrome b1) dehydrogenase, EC 1.2.5.1
   Pyruvate + H2O + Ubiquinone-8 -> CO2 + Acetate + Ubiquinol-8  (cytosol)
   Genes: CP012938_1_1851
Subsystem: pyruvate to cytochrome bo oxidase electron transfer

1. pyruvic (cytochrome b1) dehydrogenase, EC 1.2.5.1
   Pyruvate + H2O + Ubiquinone-8 -> CO2 + Acetate + Ubiquinol-8  (cytosol)
   Genes: CP012938_1_1851
Subsystem: pyruvate to cytochrome bd oxidase electron transfer

1. acetyl-CoA:acetoin O-acetyltransferase, EC 2.3.1.190
   NAD + CoA + ACTN -> H+ + NADH + Acetyl-CoA + Acetaldehyde  (cytosol)
   Genes: CP012938_1_157
Subsystem: acetoin degradation

1. choline dehydrogenase, EC 1.1.1.1
   NAD + Choline -> H+ + NADH + Betaine aldehyde  (cytosol)
   Genes: CP012938_1_3824
Subsystem: glycine betaine biosynthesis II (Gram-positive bacteria)

1. rxn11040, EC 1.1.1.44
   NAD + 6-Phospho-D-gluconate -> CO2 + NADH + D-Ribulose5-phosphate  (cytosol)
   Genes: CP012938_1_353
Subsystem: L-arginine degradation VII (arginase 3 pathway)

1. rxn11040, EC 1.1.1.44
   NAD + 6-Phospho-D-gluconate -> CO2 + NADH + D-Ribulose5-phosphate  (cytosol)
   Genes: CP012938_1_353
Subsystem: L-ornithine degradation I (L-proline biosynthesis)

1. rxn11040, EC 1.1.1.44
   NAD + 6-Phospho-D-gluconate -> CO2 + NADH + D-Ribulose5-phosphate  (cytosol)
   Genes: CP012938_1_353
Subsystem: L-proline biosynthesis II (from arginine)

1. malolactic enzyme, EC 4.1.1.101
   H+ + L-Malate -> CO2 + L-Lactate  (cytosol)
   Genes: CP012938_1_1986
Subsystem: L-malate degradation I

1. (R)-4'-Phosphopantothenate:L-cysteine ligase, EC 6.3.2.5
   ATP + L-Cysteine + 4-phosphopantothenate -> 2 H+ + AMP + PPi + (R)-4'-Phosphopantothenoyl-L-cysteine  (cytosol)
   Genes: CP012938_1_1370
Subsystem: taurine biosynthesis II

1. 2-dehydro-L-idonate:NADP+ 5-oxidoreductase, EC 1.1.1.346
   NADP + L-Sorbosonate <-> H+ + NADPH + 2,5-diketo-D-gluconate  (cytosol)
   Genes: CP012938_1_10
Subsystem: L-ascorbate biosynthesis VI (engineered pathway)

1. L-methionine:2-oxo-acid aminotransferase, EC 2.6.1.88
   L-Methionine + 2-Oxo acid <-> H+ + 4-methylthio 2-oxobutyrate + L-Amino acid  (cytosol)
   Genes: CP012938_1_3979
Subsystem: dimethylsulfoniopropanoate biosynthesis III (algae and phytoplankton)

1. 3-hydroxypropionate:NADP+ oxidoreductase, EC 1.1.1.298
   H+ + NADPH + 3-Oxopropanoate -> NADP + Hydracrylic acid  (cytosol)
   Genes: CP012938_1_257
Subsystem: PWY-8120

1. 3-hydroxypropionate:NADP+ oxidoreductase, EC 1.1.1.298
   H+ + NADPH + 3-Oxopropanoate -> NADP + Hydracrylic acid  (cytosol)
   Genes: CP012938_1_257
Subsystem: uracil degradation III

1. ADP-dependent NAD(P)H-hydrate dehydratase, EC 4.2.1.136
   ADP + (6S)-6-beta-Hydroxy-1,4,5,6-tetrahydronicotinamide-adenine dinucleotide 2'-phosphate -> 3 H+ + Phosphate + AMP + NADPH  (cytosol)
   Genes: CP012938_1_4559
2. ADP-dependent NAD(P)H-hydrate dehydratase, EC 4.2.1.136
   ADP + (6S)-6-beta-Hydroxy-1,4,5,6-tetrahydronicotinamide-adenine dinucleotide -> 2 H+ + Phosphate + NADH + AMP  (cytosol)
   Genes: CP012938_1_4559
Subsystem: NADH repair (prokaryotes)

1. ADP-dependent NAD(P)H-hydrate dehydratase, EC 4.2.1.136
   ADP + (6S)-6-beta-Hydroxy-1,4,5,6-tetrahydronicotinamide-adenine dinucleotide 2'-phosphate -> 3 H+ + Phosphate + AMP + NADPH  (cytosol)
   Genes: CP012938_1_4559
2. ADP-dependent NAD(P)H-hydrate dehydratase, EC 4.2.1.136
   ADP + (6S)-6-beta-Hydroxy-1,4,5,6-tetrahydronicotinamide-adenine dinucleotide -> 2 H+ + Phosphate + NADH + AMP  (cytosol)
   Genes: CP012938_1_4559
Subsystem: NADPH repair (prokaryotes)

1. RXN-8807, EC 2.8.3.18
   Acetyl-CoA + Succinate <-> Acetate + Succinyl-CoA  (cytosol)
   Genes: CP012938_1_3214
Subsystem: acetate formation from acetyl-CoA (succinate)

1. RXN-8807, EC 2.8.3.18
   Acetyl-CoA + Succinate <-> Acetate + Succinyl-CoA  (cytosol)
   Genes: CP012938_1_3214
2. Butyryl-CoA dehydrogenase (Etf complex), EC 1.3.1.109
   2 NADH + 2 Oxidizedferredoxin + Crotonyl-CoA -> 2 NAD + Butyryl-CoA + 2 Reducedferredoxin  (cytosol)
   Genes: CP012938_1_1829
Subsystem: succinate fermentation to butanoate

1. RXN-9787, EC 2.8.1.7
   L-Cysteine + a [ThiI sulfur-carrier protein]-L-cysteine -> L-Alanine + a ThiI persulfide  (cytosol)
   Genes: CP012938_1_3484
2. RXN-9788, EC 2.8.1.7
   2 Reducedferredoxin + a ThiI persulfide + Adenylated-ThiS-Proteins -> AMP + 2 Oxidizedferredoxin + a [ThiI sulfur-carrier protein]-L-cysteine + C-terminal Gly-NH-CH(2)-C(O)SH residue  (cytosol)
   Genes: CP012938_1_3484
Subsystem: molybdopterin biosynthesis

1. RXN-9787, EC 2.8.1.7
   L-Cysteine + a [ThiI sulfur-carrier protein]-L-cysteine -> L-Alanine + a ThiI persulfide  (cytosol)
   Genes: CP012938_1_3484
2. RXN-9788, EC 2.8.1.7
   2 Reducedferredoxin + a ThiI persulfide + Adenylated-ThiS-Proteins -> AMP + 2 Oxidizedferredoxin + a [ThiI sulfur-carrier protein]-L-cysteine + C-terminal Gly-NH-CH(2)-C(O)SH residue  (cytosol)
   Genes: CP012938_1_3484
Subsystem: [2Fe-2S] iron-sulfur cluster biosynthesis

1. RXN-9787, EC 2.8.1.7
   L-Cysteine + a [ThiI sulfur-carrier protein]-L-cysteine -> L-Alanine + a ThiI persulfide  (cytosol)
   Genes: CP012938_1_3484
2. RXN-9788, EC 2.8.1.7
   2 Reducedferredoxin + a ThiI persulfide + Adenylated-ThiS-Proteins -> AMP + 2 Oxidizedferredoxin + a [ThiI sulfur-carrier protein]-L-cysteine + C-terminal Gly-NH-CH(2)-C(O)SH residue  (cytosol)
   Genes: CP012938_1_3484
Subsystem: tRNA-uridine 2-thiolation and selenation (bacteria)

1. RXN-9787, EC 2.8.1.7
   L-Cysteine + a [ThiI sulfur-carrier protein]-L-cysteine -> L-Alanine + a ThiI persulfide  (cytosol)
   Genes: CP012938_1_3484
2. RXN-9788, EC 2.8.1.7
   2 Reducedferredoxin + a ThiI persulfide + Adenylated-ThiS-Proteins -> AMP + 2 Oxidizedferredoxin + a [ThiI sulfur-carrier protein]-L-cysteine + C-terminal Gly-NH-CH(2)-C(O)SH residue  (cytosol)
   Genes: CP012938_1_3484
Subsystem: bis(guanylyl molybdopterin) cofactor sulfurylation

1. RXN-9787, EC 2.8.1.7
   L-Cysteine + a [ThiI sulfur-carrier protein]-L-cysteine -> L-Alanine + a ThiI persulfide  (cytosol)
   Genes: CP012938_1_3484
2. RXN-9788, EC 2.8.1.7
   2 Reducedferredoxin + a ThiI persulfide + Adenylated-ThiS-Proteins -> AMP + 2 Oxidizedferredoxin + a [ThiI sulfur-carrier protein]-L-cysteine + C-terminal Gly-NH-CH(2)-C(O)SH residue  (cytosol)
   Genes: CP012938_1_3484
Subsystem: cytidylyl molybdenum cofactor sulfurylation

1. RXN-9787, EC 2.8.1.7
   L-Cysteine + a [ThiI sulfur-carrier protein]-L-cysteine -> L-Alanine + a ThiI persulfide  (cytosol)
   Genes: CP012938_1_3484
2. RXN-9788, EC 2.8.1.7
   2 Reducedferredoxin + a ThiI persulfide + Adenylated-ThiS-Proteins -> AMP + 2 Oxidizedferredoxin + a [ThiI sulfur-carrier protein]-L-cysteine + C-terminal Gly-NH-CH(2)-C(O)SH residue  (cytosol)
   Genes: CP012938_1_3484
Subsystem: L-alanine biosynthesis III

1. TRANS-RXNAVI-26732.ce.brachyexp.NYSTOSE_NYSTOSE
   H2O [cytosol] + ATP [cytosol] + (2,1-beta-D-fructan) [extracellular space] -> H+ [cytosol] + ADP [cytosol] + Phosphate [cytosol] + (2,1-beta-D-fructan) [cytosol]
   Genes: CP012938_1_1436 or CP012938_1_169 or CP012938_1_1701 or CP012938_1_1799 or CP012938_1_1983 or CP012938_1_2133 or CP012938_1_2248 or CP012938_1_2824 or CP012938_1_2842 or CP012938_1_2871 or CP012938_1_3010 or CP012938_1_307 or CP012938_1_3120 or CP012938_1_3205 or CP012938_1_3359 or CP012938_1_3390 or CP012938_1_3623 or CP012938_1_3675 or CP012938_1_3744 or CP012938_1_4360 or CP012938_1_4524 or CP012938_1_4786 or CP012938_1_4878 or CP012938_1_638 or CP012938_1_84
2. inulinase, intracellular, EC 3.2.1.7
   11 H2O + (2,1-beta-D-fructan) -> D-Glucose + 11 D-Fructose  (cytosol)
   Genes: CP012938_1_1795 or CP012938_1_1801
Subsystem: INULIN-DEGRADATION

1. 5-hydroxybenzimidazole synthase, EC 4.1.99.23
   NADH + S-Adenosyl-L-methionine + AIR -> H+ + Phosphate + NAD + NH3 + L-Methionine + Formate + 5'-Deoxyadenosine + 5-hydroxybenzimidazole  (cytosol)
   Genes: CP012938_1_967
Subsystem: 5,6-dimethylbenzimidazole biosynthesis II (anaerobic)

1. 5-hydroxybenzimidazole synthase, EC 4.1.99.23
   NADH + S-Adenosyl-L-methionine + AIR -> H+ + Phosphate + NAD + NH3 + L-Methionine + Formate + 5'-Deoxyadenosine + 5-hydroxybenzimidazole  (cytosol)
   Genes: CP012938_1_967
Subsystem: PWY-8095

1. 5-hydroxybenzimidazole synthase, EC 4.1.99.23
   NADH + S-Adenosyl-L-methionine + AIR -> H+ + Phosphate + NAD + NH3 + L-Methionine + Formate + 5'-Deoxyadenosine + 5-hydroxybenzimidazole  (cytosol)
   Genes: CP012938_1_967
Subsystem: PWY-8096

1. 5-hydroxybenzimidazole synthase, EC 4.1.99.23
   NADH + S-Adenosyl-L-methionine + AIR -> H+ + Phosphate + NAD + NH3 + L-Methionine + Formate + 5'-Deoxyadenosine + 5-hydroxybenzimidazole  (cytosol)
   Genes: CP012938_1_967
Subsystem: PWY-8097

1. 2-iminopropanoate deaminase, EC 3.5.99.10
   H2O + 2-iminiopropanoate -> Pyruvate + NH3  (cytosol)
Subsystem: PWY-8431

1. 2-iminopropanoate deaminase, EC 3.5.99.10
   H2O + 2-iminiopropanoate -> Pyruvate + NH3  (cytosol)
Subsystem: D-serine degradation

1. 2-iminopropanoate deaminase, EC 3.5.99.10
   H2O + 2-iminiopropanoate -> Pyruvate + NH3  (cytosol)
Subsystem: L-serine degradation

1. Coupled NADP reduction via ferredoxin and NADH (Nfn), EC 1.6.1.4
   H+ + NADH + 2 NADP + 2 Reducedferredoxin -> NAD + 2 NADPH + 2 Oxidizedferredoxin  (cytosol)
   Genes: CP012938_1_4466
Subsystem: NADP-RED-FD-NADH

1. Na(+)-translocating ferredoxin:NAD(+) oxidoreductase complex
   H+ [cytosol] + NAD [cytosol] + 2 Na+ [cytosol] + 2 Reducedferredoxin [cytosol] -> NADH [cytosol] + 2 Na+ [extracellular space] + 2 Oxidizedferredoxin [cytosol]
   Genes: CP012938_1_1071 and CP012938_1_1073 and CP012938_1_1074 and CP012938_1_1075 and CP012938_1_1076
Subsystem: NA-TRANSLOCATING-RNF

1. Extracellular xylan degradation, EC 3.2.1.8
   49 H2O + Xylan-b-1-4-e0 -> 50 Xylooligo-b-1-4-e0  (extracellular space)
   Genes: CP012938_1_1695 or CP012938_1_2461
2. Extracellular xylooligosaccharide degradation, EC 3.2.1.37
   9 H2O + Xylooligo-b-1-4-e0 -> 10 Xylose  (extracellular space)
   Genes: CP012938_1_1296 or CP012938_1_1694 or CP012938_1_2388 or CP012938_1_2415 or CP012938_1_2460 or CP012938_1_2491 or CP012938_1_2492 or CP012938_1_2881 or CP012938_1_2882 or CP012938_1_3003 or CP012938_1_3012 or CP012938_1_3013 or CP012938_1_3085 or CP012938_1_3098 or CP012938_1_3363 or CP012938_1_3621 or CP012938_1_3637 or CP012938_1_3652 or CP012938_1_3653 or CP012938_1_3654 or CP012938_1_3658 or CP012938_1_42 or CP012938_1_4306 or CP012938_1_4307 or CP012938_1_4398 or CP012938_1_4868
Subsystem: (1,4)-beta-D-xylan degradation